One subsystem of bin17.mdl (vicru93/Community-scale-metabolic-modelling-in-AD), a genome-scale metabolic model of an organism or community that the file does not name: 10 reactions and 10 genes.
The model file names no subsystems; reactions are grouped by the subsystem or pathway that their identifiers have in BiGG, VMH, KEGG or MetaCyc, so a group may be only a fragment of its pathway.

- Indoleglycerol phosphate <-> Glyceraldehyde3-phosphate + indol in the cytosol. (1S,2R)-1-C-(indol-3-yl)glycerol 3-phosphate D-glyceraldehyde-3-phosphate-lyase (EC 4.2.1.20, 4.1.2.8), encoded by bin17.fa_assembly.RAST.CDS.1392 and bin17.fa_assembly.RAST.CDS.1392_mRNA.
- L-Serine + indol -> H2O + L-Tryptophan in the cytosol. L-serine hydro-lyase (adding indole; L-tryptophan-forming) (EC 4.2.1.122, 4.2.1.20), encoded by bin17.fa_assembly.RAST.CDS.1392 and bin17.fa_assembly.RAST.CDS.1392_mRNA.
- Oxaloacetate + Pretyrosine <-> L-Aspartate + Prephenate in the cytosol. L-arogenate:2-oxoglutarate aminotransferase (EC 2.6.1.57, 2.6.1.78), encoded by bin17.fa_assembly.RAST.CDS.802.
- NAD + Prephenate -> NADH + CO2 + p-hydroxyphenylpyruvate in the cytosol. Prephenate:NAD+ oxidoreductase(decarboxylating) (EC 1.3.1.12), encoded by bin17.fa_assembly.RAST.CDS.2339_mRNA and bin17.fa_assembly.RAST.CDS.2339.
- Phosphoenolpyruvate + 3-phosphoshikimate <-> Phosphate + 5-O--1-Carboxyvinyl-3-phosphoshikimate in the cytosol. Phosphoenolpyruvate:3-phosphoshikimate 5-O-(1-carboxyvinyl)-transferase (EC 2.5.1.19), encoded by bin17.fa_assembly.RAST.CDS.2339_mRNA and bin17.fa_assembly.RAST.CDS.2339.
- H2O + Phosphoenolpyruvate + D-Erythrose4-phosphate -> Phosphate + DAHP in the cytosol. Phosphoenolpyruvate:D-erythrose-4-phosphate C-(1-carboxyvinyl)transferase (phosphate hydrolysing, 2-carboxy-2-oxoethyl-forming) (EC 2.5.1.54, 4.1.2.15), encoded by bin17.fa_assembly.RAST.CDS.2337_mRNA and bin17.fa_assembly.RAST.CDS.2337.
- DAHP -> Phosphate + 5-Dehydroquinate in the cytosol. 2-Dehydro-3-deoxy-D-arabino-heptonate 7-phosphate phosphate-lyase (cyclyzing) (EC 4.2.3.4), encoded by bin17.fa_assembly.RAST.CDS.2338_mRNA and bin17.fa_assembly.RAST.CDS.2338.
- L-Aspartate4-semialdehyde + 6-deoxy-5-ketofructose 1-phosphate <-> Hydroxypyruvaldehyde phosphate + 2-Amino-3,7-dideoxy-D-threo-hept-6-ulosonic acid in the cytosol. 2-amino-3,7-dideoxy-D-threo-hept-6-ulosonate synthase (EC 4.1.2.-, 2.2.1.10, 2.2.1.-), encoded by bin17.fa_assembly.RAST.CDS.1888.
- Chorismate -> Prephenate in the cytosol. Chorismate pyruvatemutase (EC 5.4.99.5), no gene assigned.
- H+ + Pretyrosine -> H2O + CO2 + L-Phenylalanine in the cytosol. L-arogenate hydro-lyase (decarboxylating; L-phenylalanine-forming) (EC 4.2.1.51, 4.2.1.91), no gene assigned.

Subsystem: Phenylalanine, tyrosine and tryptophan biosynthesis